Glycolysis / Gluconeogenesis - Novosphingobium sp. Gsoil 351
KEGG pathway nog00010
Organism: Novosphingobium sp. Gsoil 351 (Prokaryotes > Bacteria > Alphaproteobacteria > Novosphingobium)
Projected from a reference pathway through KEGG orthologs, so not all of it need apply to this organism.
Only part of this genome's gene assignments is listed here.
Class: Metabolism > Carbohydrate metabolism

Glycolysis is the process of converting glucose into pyruvate and generating small amounts of ATP (energy) and NADH (reducing power). It is a central pathway that produces important precursor metabolites: six-carbon compounds of glucose-6P and fructose-6P and three-carbon compounds of glycerone-P, glyceraldehyde-3P, glycerate-3P, phosphoenolpyruvate, and pyruvate. Acetyl-CoA, another important precursor metabolite, is produced by oxidative decarboxylation of pyruvate. When the enzyme genes of this pathway are examined in completely sequenced genomes, the reaction steps of three-carbon compounds from glycerone-P to pyruvate form a conserved core module, which is found in almost all organisms and which sometimes contains operon structures in bacterial genomes. Gluconeogenesis is a synthesis pathway of glucose from noncarbohydrate precursors. It is essentially a reversal of glycolysis with minor variations of alternative paths.

Glycolysis, core module involving three-carbon compounds (module M00002, complete in this genome):
(1) Glycerone phosphate <=> D-Glyceraldehyde 3-phosphate. D-Glyceraldehyde 3-phosphate <=> Glycerone phosphate (R01015, EC 5.3.1.1). Catalysed by triosephosphate isomerase (TIM): GKE62_04035.
(2) D-Glyceraldehyde 3-phosphate <=> 3-Phospho-D-glyceroyl phosphate. D-Glyceraldehyde 3-phosphate + Orthophosphate + NAD+ <=> 3-Phospho-D-glyceroyl phosphate + NADH + H+ (R01061, EC 1.2.1.12). Catalysed by glyceraldehyde 3-phosphate dehydrogenase (phosphorylating): gap (GKE62_01525).
(3) 3-Phospho-D-glyceroyl phosphate <=> 3-Phospho-D-glycerate. ATP + 3-Phospho-D-glycerate <=> ADP + 3-Phospho-D-glyceroyl phosphate (R01512, EC 2.7.2.3). Catalysed by phosphoglycerate kinase: pgk (GKE62_01520).
(4) 3-Phospho-D-glycerate <=> 2-Phospho-D-glycerate. 2-Phospho-D-glycerate <=> 3-Phospho-D-glycerate (R01518, EC 5.4.2.11). Catalysed by 2,3-bisphosphoglycerate-dependent phosphoglycerate mutase: gpmA (GKE62_09940).
(5) 2-Phospho-D-glycerate <=> Phosphoenolpyruvate. 2-Phospho-D-glycerate <=> Phosphoenolpyruvate + H2O (R00658, EC 4.2.1.11). Catalysed by enolase 1/2/3: GKE62_04335.
(6) Phosphoenolpyruvate => Pyruvate. ATP + Pyruvate <=> ADP + Phosphoenolpyruvate (R00200, EC 2.7.1.40). Catalysed by pyruvate kinase: pyk (GKE62_11840).

Pyruvate oxidation, pyruvate => acetyl-CoA (module M00307, complete in this genome):
(1) Pyruvate + Thiamin diphosphate => 2-(alpha-Hydroxyethyl)thiamine diphosphate. Pyruvate + Thiamin diphosphate <=> 2-(alpha-Hydroxyethyl)thiamine diphosphate + CO2 (R00014, EC 1.2.4.1). Catalysed by pyruvate dehydrogenase E1 component subunit alpha: pdhA (GKE62_03935); pyruvate dehydrogenase E1 component: GKE62_15890.
(2) 2-(alpha-Hydroxyethyl)thiamine diphosphate + Enzyme N6-(lipoyl)lysine <=> [Dihydrolipoyllysine-residue acetyltransferase] S-acetyldihydrolipoyllysine + Thiamin diphosphate (R03270, EC 1.2.4.1). Catalysed by pyruvate dehydrogenase E1 component subunit alpha: pdhA; pyruvate dehydrogenase E1 component: GKE62_15890.
(3) [Dihydrolipoyllysine-residue acetyltransferase] S-acetyldihydrolipoyllysine <=> Acetyl-CoA + Enzyme N6-(dihydrolipoyl)lysine. Acetyl-CoA + Enzyme N6-(dihydrolipoyl)lysine <=> CoA + [Dihydrolipoyllysine-residue acetyltransferase] S-acetyldihydrolipoyllysine (R02569, EC 2.3.1.12). Catalysed by pyruvate dehydrogenase E2 component (dihydrolipoyllysine-residue acetyltransferase): GKE62_00945.
* Alternative to steps 1-3: Pyruvate => Acetyl-CoA. Pyruvate + CoA + NAD+ <=> Acetyl-CoA + CO2 + NADH + H+ (R00209, EC 1.2.1.104). Catalysed by pyruvate dehydrogenase E1 component subunit alpha: pdhA; pyruvate dehydrogenase E1 component: GKE62_15890; dihydrolipoyl dehydrogenase: lpdA (GKE62_00960), lpdA (GKE62_06835); pyruvate dehydrogenase E2 component (dihydrolipoyllysine-residue acetyltransferase): GKE62_00945. Alternatively: 2 Reduced ferredoxin + Acetyl-CoA + CO2 + 2 H+ <=> 2 Oxidized ferredoxin + Pyruvate + CoA (R01196, EC 1.2.7.11). Catalysed by 2-oxoglutarate/2-oxoacid ferredoxin oxidoreductase subunit beta: GKE62_03790.
(4) Enzyme N6-(dihydrolipoyl)lysine <=> Enzyme N6-(lipoyl)lysine. Enzyme N6-(dihydrolipoyl)lysine + NAD+ <=> Enzyme N6-(lipoyl)lysine + NADH + H+ (R07618, EC 1.8.1.4). Catalysed by dihydrolipoyl dehydrogenase: lpdA.

Glycolysis (Embden-Meyerhof pathway), glucose => pyruvate (module M00001, partly present):
(1) alpha-D-Glucose => alpha-D-Glucose 6-phosphate. ATP + alpha-D-Glucose <=> ADP + alpha-D-Glucose 6-phosphate (R01786, EC 2.7.1.2). Catalysed by glucokinase: GKE62_16645.
(2) alpha-D-Glucose 6-phosphate <=> D-Fructose 6-phosphate. Reaction R13199.
(3) D-Fructose 6-phosphate => D-Fructose 1,6-bisphosphate. Reaction R00756 or R05805.
(4) D-Fructose 1,6-bisphosphate <=> Glycerone phosphate + D-Glyceraldehyde 3-phosphate (R01068, EC 4.1.2.13). Catalysed by fructose-bisphosphate aldolase, class I: GKE62_01510; fructose-bisphosphate aldolase, class II: fba (GKE62_08360).
(5) Glycerone phosphate <=> D-Glyceraldehyde 3-phosphate. Reaction R01015 (GKE62_04035), as in step 1 of module M00002.
(6) D-Glyceraldehyde 3-phosphate <=> 3-Phospho-D-glyceroyl phosphate. Reaction R01061 (gap), as in step 2 of module M00002.
(7) 3-Phospho-D-glyceroyl phosphate <=> 3-Phospho-D-glycerate. Reaction R01512 (pgk), as in step 3 of module M00002.
(8) 3-Phospho-D-glycerate <=> 2-Phospho-D-glycerate. Reaction R01518 (gpmA), as in step 4 of module M00002.
(9) 2-Phospho-D-glycerate <=> Phosphoenolpyruvate. Reaction R00658 (GKE62_04335), as in step 5 of module M00002.
(10) Phosphoenolpyruvate => Pyruvate. Reaction R00200 (pyk), as in step 6 of module M00002.

Further reactions:
* D-Fructose 1,6-bisphosphate => D-Fructose 6-phosphate. D-Fructose 1,6-bisphosphate + H2O <=> D-Fructose 6-phosphate + Orthophosphate (R00762, EC 3.1.3.11). Catalysed by fructose-1,6-bisphosphatase I: GKE62_08350; fructose-1,6-bisphosphatase II / sedoheptulose-1,7-bisphosphatase: glpX (GKE62_09410).
* beta-D-Glucose => beta-D-Glucose 6-phosphate. ATP + beta-D-Glucose <=> ADP + beta-D-Glucose 6-phosphate (R01600, EC 2.7.1.2). Catalysed by glucokinase: GKE62_16645.
* Pyruvate <=> Phosphoenolpyruvate. ATP + Pyruvate + Orthophosphate <=> AMP + Phosphoenolpyruvate + Diphosphate (R00206, EC 2.7.9.1). Catalysed by pyruvate, orthophosphate dikinase: GKE62_02260.
* Acetate => Acetyl-CoA. ATP + Acetate + CoA <=> AMP + Diphosphate + Acetyl-CoA (R00235, EC 6.2.1.1). Catalysed by acetyl-CoA synthetase: acs (GKE62_01285).
* Acetaldehyde <=> Acetate. Acetaldehyde + NAD+ + H2O <=> Acetate + NADH + H+ (R00710, EC 1.2.1.3). Catalysed by aldehyde dehydrogenase (NAD+): GKE62_01785, GKE62_06350, GKE62_08685, GKE62_13165, GKE62_14015; alcohol / (R,R)-butanediol / aldehyde dehydrogenase: GKE62_14050.
* Acetaldehyde <=> Acetate. Acetaldehyde + NADP+ + H2O <=> Acetate + NADPH + H+ (R00711, EC 1.2.1.-). Catalysed by aldehyde dehydrogenase: GKE62_05065.
* Ethanol <=> Acetaldehyde. Ethanol + NADP+ <=> Acetaldehyde + NADPH + H+ (R00746, EC 1.1.1.2). Catalysed by alcohol dehydrogenase (NADP+): GKE62_12905.
* Ethanol <=> Acetaldehyde. Ethanol + NAD+ <=> Acetaldehyde + NADH + H+ (R00754, EC 1.1.1.1). Catalysed by S-(hydroxymethyl)glutathione dehydrogenase / alcohol dehydrogenase: GKE62_00385, GKE62_03585; alcohol / (R,R)-butanediol / aldehyde dehydrogenase: GKE62_14050.

Modules complete in this genome:
* Glycolysis, core module involving three-carbon compounds (M00002)
* Pyruvate oxidation, pyruvate => acetyl-CoA (M00307)
